A KEGG organism pathway
Organism: Pseudomonas aeruginosa SCV20265 (Prokaryotes > Bacteria > other Gammaproteobacteria > Pseudomonas)
The steps and any description are KEGG's general ones. This genome's genes are matched to them by orthology.

Reaction sequence 1
1. ADP => dADP. dADP + Thioredoxin disulfide + H2O <=> Thioredoxin + ADP (R02017, EC 1.17.4.1). Catalysed by ribonucleoside-diphosphate reductase alpha chain: SCV20265_4267, SCV20265_6231; ribonucleoside-diphosphate reductase beta chain: SCV20265_4268.
2. dADP <=> dATP. ATP + dADP <=> ADP + dATP (R01137, EC 2.7.4.6). Catalysed by nucleoside-diphosphate kinase: SCV20265_1192.
3. New starting compound: GDP => dGDP. dGDP + Thioredoxin disulfide + H2O <=> GDP + Thioredoxin (R02019, EC 1.17.4.1). Catalysed by ribonucleoside-diphosphate reductase alpha chain: SCV20265_4267, SCV20265_6231; ribonucleoside-diphosphate reductase beta chain: SCV20265_4268.
4. dGDP <=> dGTP. ATP + dGDP <=> ADP + dGTP (R01857, EC 2.7.4.6). Catalysed by nucleoside-diphosphate kinase: SCV20265_1192.
5. New starting compound: CDP => dCDP. dCDP + Thioredoxin disulfide + H2O <=> Thioredoxin + CDP (R02024, EC 1.17.4.1). Catalysed by ribonucleoside-diphosphate reductase alpha chain: SCV20265_4267, SCV20265_6231; ribonucleoside-diphosphate reductase beta chain: SCV20265_4268.
6. dCDP <=> dCTP. ATP + dCDP <=> ADP + dCTP (R02326, EC 2.7.4.6). Catalysed by nucleoside-diphosphate kinase: SCV20265_1192.
7. New starting compound: UDP <=> dUDP. dUDP + Thioredoxin disulfide + H2O <=> Thioredoxin + UDP (R02018, EC 1.17.4.1). Catalysed by ribonucleoside-diphosphate reductase alpha chain: SCV20265_4267, SCV20265_6231; ribonucleoside-diphosphate reductase beta chain: SCV20265_4268.
8. dUDP <=> dUTP. ATP + dUDP <=> ADP + dUTP (R02331, EC 2.7.4.6). Catalysed by nucleoside-diphosphate kinase: SCV20265_1192.

Reaction sequence 2
1. UDP <=> dUDP. Reaction R02018 (SCV20265_4267, SCV20265_6231, SCV20265_4268), as in step 7 of reaction sequence 1.
2. dUDP <=> dUTP. Reaction R02331 (SCV20265_1192), as in step 8 of reaction sequence 1.
3. dUTP => dUMP. dUTP + H2O <=> dUMP + Diphosphate (R02100, EC 3.6.1.23). Catalysed by dUTP diphosphatase: SCV20265_6047.
4. dUMP => dTMP. dUMP + 5,10-Methylenetetrahydrofolate <=> Dihydrofolate + dTMP (R02101, EC 2.1.1.45). Catalysed by thymidylate synthase: SCV20265_0357.
5. dTMP => dTDP. ATP + dTMP <=> ADP + dTDP (R02094, EC 2.7.4.9). Catalysed by dTMP kinase: SCV20265_2089.
6. dTDP <=> dTTP. ATP + dTDP <=> ADP + dTTP (R02093, EC 2.7.4.6). Catalysed by nucleoside-diphosphate kinase: SCV20265_1192.

Reaction sequence 3
1. IMP => Xanthosine 5'-phosphate. IMP + NAD+ + H2O <=> Xanthosine 5'-phosphate + NADH + H+ (R01130, EC 1.1.1.205). Catalysed by IMP dehydrogenase: SCV20265_1232.
2. Xanthosine 5'-phosphate => GMP. ATP + Xanthosine 5'-phosphate + Ammonia <=> AMP + Diphosphate + GMP (R01230, EC 6.3.5.2). Catalysed by GMP synthase (glutamine-hydrolysing): SCV20265_1233. Alternatively: ATP + Xanthosine 5'-phosphate + L-Glutamine + H2O <=> AMP + Diphosphate + GMP + L-Glutamate (R01231, EC 6.3.5.2). Catalysed by GMP synthase (glutamine-hydrolysing): SCV20265_1233.
3. GMP <=> GDP. ATP + GMP <=> ADP + GDP (R00332, EC 2.7.4.8). Catalysed by guanylate kinase: SCV20265_6062.
4. GDP <=> GTP. ATP + GDP <=> ADP + GTP (R00330, EC 2.7.4.6). Catalysed by nucleoside-diphosphate kinase: SCV20265_1192.

Reaction sequence 4
1. UMP <=> UDP. ATP + UMP <=> ADP + UDP (R00158, EC 2.7.4.22). Catalysed by uridylate kinase: SCV20265_1401.
2. UDP <=> UTP. ATP + UDP <=> ADP + UTP (R00156, EC 2.7.4.6). Catalysed by nucleoside-diphosphate kinase: SCV20265_1192.
3. UTP => CTP. ATP + UTP + Ammonia <=> ADP + Orthophosphate + CTP (R00571, EC 6.3.4.2). Catalysed by CTP synthase: SCV20265_1418. Alternatively: ATP + UTP + L-Glutamine + H2O <=> ADP + Orthophosphate + CTP + L-Glutamate (R00573, EC 6.3.4.2). Catalysed by CTP synthase: SCV20265_1418.
4. CTP <=> CDP. ATP + CDP <=> ADP + CTP (R00570, EC 2.7.4.6). Catalysed by nucleoside-diphosphate kinase: SCV20265_1192.

Reaction sequence 5 (genes listed for only part of it)
1. AMP => IMP. Reaction R00181. No gene is listed for this step.
2. IMP => Inosine. IMP + H2O <=> Inosine + Orthophosphate (R01126, EC 3.1.3.5, 3.1.3.-). Catalysed by 5'/3'-nucleotidase: SCV20265_1430; GMP/IMP 5'-nucleotidase: SCV20265_5895.
3. From the substrate of step 1: AMP => Adenosine. AMP + H2O <=> Adenosine + Orthophosphate (R00183, EC 3.1.3.5). Catalysed by 5'/3'-nucleotidase: SCV20265_1430.
4. Adenosine => Inosine. Adenosine + H2O <=> Inosine + Ammonia (R01560, EC 3.5.4.4). Catalysed by purine-nucleoside/S-methyl-5'-thioadenosine phosphorylase / adenosine deaminase: SCV20265_3953, SCV20265_5171.
5. Inosine <=> Hypoxanthine. Inosine + Orthophosphate <=> Hypoxanthine + alpha-D-Ribose 1-phosphate (R01863, EC 2.4.2.1). Catalysed by purine-nucleoside/S-methyl-5'-thioadenosine phosphorylase / adenosine deaminase: SCV20265_3953, SCV20265_5171; purine/pyrimidine-nucleoside phosphorylase: SCV20265_3839.
6. Hypoxanthine => Xanthine. Hypoxanthine + NAD+ + H2O <=> Xanthine + NADH + H+ (R01768, EC 1.17.1.4). Catalysed by xanthine dehydrogenase YagR molybdenum-binding subunit: SCV20265_3458; xanthine dehydrogenase YagS FAD-binding subunit: SCV20265_3459; xanthine dehydrogenase small subunit: SCV20265_3894; xanthine dehydrogenase large subunit: SCV20265_3895; xanthine dehydrogenase YagT iron-sulfur-binding subunit: SCV20265_3460.
7. Xanthine => Urate. Xanthine + NAD+ + H2O <=> Urate + NADH + H+ (R02103, EC 1.17.1.4). Catalysed by xanthine dehydrogenase YagR molybdenum-binding subunit: SCV20265_3458; xanthine dehydrogenase YagS FAD-binding subunit: SCV20265_3459; xanthine dehydrogenase small subunit: SCV20265_3894; xanthine dehydrogenase large subunit: SCV20265_3895; xanthine dehydrogenase YagT iron-sulfur-binding subunit: SCV20265_3460.

Reaction sequence 6
1. IMP => N6-(1,2-Dicarboxyethyl)-AMP. GTP + IMP + L-Aspartate <=> GDP + Orthophosphate + N6-(1,2-Dicarboxyethyl)-AMP (R01135, EC 6.3.4.4). Catalysed by adenylosuccinate synthase: SCV20265_5598.
2. N6-(1,2-Dicarboxyethyl)-AMP => AMP. N6-(1,2-Dicarboxyethyl)-AMP <=> Fumarate + AMP (R01083, EC 4.3.2.2). Catalysed by adenylosuccinate lyase: SCV20265_1546, SCV20265_1547, SCV20265_2624.
3. AMP <=> ADP. ATP + AMP <=> 2 ADP (R00127, EC 2.7.4.3). Catalysed by adenylate kinase: SCV20265_1324.
4. ADP <=> ATP. ATP + NDP <=> ADP + Nucleoside triphosphate (R00331, EC 2.7.4.6). Catalysed by nucleoside-diphosphate kinase: SCV20265_1192.

Reaction sequence 7
1. GMP => Guanosine. GMP + H2O <=> Guanosine + Orthophosphate (R01227, EC 3.1.3.5, 3.1.3.-). Catalysed by 5'/3'-nucleotidase: SCV20265_1430; GMP/IMP 5'-nucleotidase: SCV20265_5895.
2. Guanosine <=> Guanine. Guanosine + Orthophosphate <=> Guanine + alpha-D-Ribose 1-phosphate (R02147, EC 2.4.2.1). Catalysed by purine-nucleoside/S-methyl-5'-thioadenosine phosphorylase / adenosine deaminase: SCV20265_3953, SCV20265_5171; purine/pyrimidine-nucleoside phosphorylase: SCV20265_3839.
3. Guanine => Xanthine. Guanine + H2O <=> Xanthine + Ammonia (R01676, EC 3.5.4.3). Catalysed by guanine deaminase: SCV20265_0137, SCV20265_2811, SCV20265_3897.
4. Xanthine => Urate. Reaction R02103 (SCV20265_3458, SCV20265_3459, SCV20265_3894, SCV20265_3895, SCV20265_3460), as in step 7 of reaction sequence 5.

Further reactions
* AMP => Adenine. AMP + H2O <=> Adenine + D-Ribose 5-phosphate (R00182, EC 3.2.2.4). Catalysed by AMP nucleosidase: SCV20265_1006; pyrimidine/purine-5'-nucleotide nucleosidase: SCV20265_0852.
* Adenine <=> AMP. AMP + Diphosphate <=> Adenine + 5-Phospho-alpha-D-ribose 1-diphosphate (R00190, EC 2.4.2.7). Catalysed by adenine phosphoribosyltransferase: SCV20265_3874.
* Adenine => Hypoxanthine. Adenine + H2O <=> Hypoxanthine + Ammonia (R01244, EC 3.5.4.2). Catalysed by adenine deaminase: SCV20265_0152.
* Hypoxanthine => IMP. IMP + Diphosphate <=> Hypoxanthine + 5-Phospho-alpha-D-ribose 1-diphosphate (R01132, EC 2.4.2.8). Catalysed by hypoxanthine phosphoribosyltransferase: SCV20265_5283.
* dGTP => Deoxyguanosine. dGTP + H2O <=> Deoxyguanosine + Triphosphate (R01856, EC 3.1.5.1). Catalysed by dGTPase: SCV20265_2002, SCV20265_4300.
* dGMP => Deoxyguanosine. dGMP + H2O <=> Deoxyguanosine + Orthophosphate (R01968, EC 3.1.3.5). Catalysed by 5'/3'-nucleotidase: SCV20265_1430.
* Guanine => GMP. GMP + Diphosphate <=> Guanine + 5-Phospho-alpha-D-ribose 1-diphosphate (R01229, EC 2.4.2.22, 2.4.2.8). Catalysed by hypoxanthine phosphoribosyltransferase: SCV20265_5283; xanthine phosphoribosyltransferase: SCV20265_6023.
* dGMP <=> dGDP. ATP + dGMP <=> ADP + dGDP (R02090, EC 2.7.4.8). Catalysed by guanylate kinase: SCV20265_6062.
* CMP => Cytosine. CMP + H2O <=> Cytosine + D-Ribose 5-phosphate (R00510, EC 3.2.2.10). Catalysed by pyrimidine/purine-5'-nucleotide nucleosidase: SCV20265_0852.
* Cytosine => Uracil. Cytosine + H2O <=> Uracil + Ammonia (R00974, EC 3.5.4.1). Catalysed by cytosine/creatinine deaminase: SCV20265_0456.
* Uracil => UMP. UMP + Diphosphate <=> Uracil + 5-Phospho-alpha-D-ribose 1-diphosphate (R00966, EC 2.4.2.9). Catalysed by uracil phosphoribosyltransferase: SCV20265_5284; pyrimidine operon attenuation protein / uracil phosphoribosyltransferase: SCV20265_0420.
* UMP => Uridine. UMP + H2O <=> Uridine + Orthophosphate (R00963, EC 3.1.3.5). Catalysed by 5'/3'-nucleotidase: SCV20265_1430.
* UMP => Uracil. UMP + H2O <=> Uracil + D-Ribose 5-phosphate (R12955, EC 3.2.2.10). Catalysed by pyrimidine/purine-5'-nucleotide nucleosidase: SCV20265_0852.
* Uridine <=> Uracil. Uridine + Orthophosphate <=> Uracil + alpha-D-Ribose 1-phosphate (R01876, EC 2.4.2.2). Catalysed by purine/pyrimidine-nucleoside phosphorylase: SCV20265_3839.
* CMP => Cytidine. CMP + H2O <=> Cytidine + Orthophosphate (R00511, EC 3.1.3.5). Catalysed by 5'/3'-nucleotidase: SCV20265_1430.
* CMP <=> CDP. ATP + CMP <=> ADP + CDP (R00512, EC 2.7.4.25). Catalysed by CMP/dCMP kinase: SCV20265_1897.
* Cytidine <=> Cytosine. Cytidine + Orthophosphate <=> Cytosine + alpha-D-Ribose 1-phosphate (R02296, EC 2.4.2.2). Catalysed by purine/pyrimidine-nucleoside phosphorylase: SCV20265_3839.
* dUMP => dUDP. ATP + dUMP <=> ADP + dUDP (R02098, EC 2.7.4.9). Catalysed by dTMP kinase: SCV20265_2089.
* dUMP => Deoxyuridine. dUMP + H2O <=> Deoxyuridine + Orthophosphate (R02102, EC 3.1.3.5). Catalysed by 5'/3'-nucleotidase: SCV20265_1430.
* dCMP => Deoxycytidine. dCMP + H2O <=> Deoxycytidine + Orthophosphate (R01664, EC 3.1.3.5). Catalysed by 5'/3'-nucleotidase: SCV20265_1430.
* dCMP <=> dCDP. ATP + dCMP <=> ADP + dCDP (R01665, EC 2.7.4.25). Catalysed by CMP/dCMP kinase: SCV20265_1897.
* dCTP => dUTP. dCTP + H2O <=> dUTP + Ammonia (R02325, EC 3.5.4.13). Catalysed by dCTP deaminase: SCV20265_1562.
* dTMP => Thymidine. dTMP + H2O <=> Thymidine + Orthophosphate (R01569, EC 3.1.3.5). Catalysed by 5'/3'-nucleotidase: SCV20265_1430.
* dTMP => Thymine. dTMP + H2O <=> Thymine + 2-Deoxy-D-ribose 1-phosphate (R12956, EC 3.2.2.10). Catalysed by pyrimidine/purine-5'-nucleotide nucleosidase: SCV20265_0852.
* Thymidine <=> Thymine. Thymidine + Orthophosphate <=> Thymine + 2-Deoxy-D-ribose 1-phosphate (R01570, EC 2.4.2.2). Catalysed by purine/pyrimidine-nucleoside phosphorylase: SCV20265_3839.
* dTTP => dTMP. dTTP + H2O <=> dTMP + Diphosphate (R11323, EC 3.6.1.9, 3.6.1.-). Catalysed by nucleoside triphosphate diphosphatase: SCV20265_4588; nucleoside triphosphate pyrophosphatase: SCV20265_5105.
* Adenosine <=> Adenine. Adenosine + Orthophosphate <=> Adenine + alpha-D-Ribose 1-phosphate (R01561, EC 2.4.2.1). Catalysed by purine-nucleoside/S-methyl-5'-thioadenosine phosphorylase / adenosine deaminase: SCV20265_3953, SCV20265_5171; purine/pyrimidine-nucleoside phosphorylase: SCV20265_3839.
* Xanthine => Xanthosine 5'-phosphate. Xanthosine 5'-phosphate + Diphosphate <=> Xanthine + 5-Phospho-alpha-D-ribose 1-diphosphate (R02142, EC 2.4.2.22, 2.4.2.8). Catalysed by hypoxanthine phosphoribosyltransferase: SCV20265_5283; xanthine phosphoribosyltransferase: SCV20265_6023.
* Xanthosine 5'-phosphate => Xanthosine. Xanthosine 5'-phosphate + H2O <=> Xanthosine + Orthophosphate (R02719, EC 3.1.3.5). Catalysed by 5'/3'-nucleotidase: SCV20265_1430.
* Xanthosine <=> Xanthine. Xanthosine + Orthophosphate <=> Xanthine + alpha-D-Ribose 1-phosphate (R02297, EC 2.4.2.1). Catalysed by purine/pyrimidine-nucleoside phosphorylase: SCV20265_3839.
* ATP => AMP. ATP + H2O <=> AMP + Diphosphate (R00087, EC 3.6.1.9). Catalysed by nucleoside triphosphate diphosphatase: SCV20265_4588.
* ATP => dATP. ATP + Formate <=> dATP + CO2 + H2O (R11634, EC 1.1.98.6). Catalysed by ribonucleoside-triphosphate reductase (formate): SCV20265_3472.
* GTP => GMP. GTP + H2O <=> GMP + Diphosphate (R00426, EC 3.6.1.9). Catalysed by nucleoside triphosphate diphosphatase: SCV20265_4588.
* GTP => dGTP. GTP + Formate <=> dGTP + CO2 + H2O (R11633, EC 1.1.98.6). Catalysed by ribonucleoside-triphosphate reductase (formate): SCV20265_3472.
* UTP => UMP. UTP + H2O <=> UMP + Diphosphate (R00662, EC 3.6.1.9, 3.6.1.-). Catalysed by nucleoside triphosphate diphosphatase: SCV20265_4588; nucleoside triphosphate pyrophosphatase: SCV20265_5105; UTP pyrophosphatase: SCV20265_0589.
* UTP => dUTP. UTP + Formate <=> dUTP + CO2 + H2O (R11635, EC 1.1.98.6). Catalysed by ribonucleoside-triphosphate reductase (formate): SCV20265_3472.
* CTP => CMP. CTP + H2O <=> CMP + Diphosphate (R00515, EC 3.6.1.9, 3.6.1.-). Catalysed by nucleoside triphosphate diphosphatase: SCV20265_4588; nucleoside triphosphate pyrophosphatase: SCV20265_5105.
* CTP => dCTP. CTP + Formate <=> dCTP + CO2 + H2O (R11636, EC 1.1.98.6). Catalysed by ribonucleoside-triphosphate reductase (formate): SCV20265_3472.
* XTP => Xanthosine 5'-phosphate. XTP + H2O <=> Xanthosine 5'-phosphate + Diphosphate (R02720, EC 3.6.1.66). Catalysed by XTP/dITP diphosphohydrolase: SCV20265_0403.
* dIDP <=> dITP. ATP + dIDP <=> ADP + dITP (R03530, EC 2.7.4.6). Catalysed by nucleoside-diphosphate kinase: SCV20265_1192.
* dITP => 2'-Deoxyinosine 5'-phosphate. dITP + H2O <=> 2'-Deoxyinosine 5'-phosphate + Diphosphate (R03531, EC 3.6.1.66). Catalysed by XTP/dITP diphosphohydrolase: SCV20265_0403.
* 2'-Deoxyinosine 5'-phosphate => Deoxyinosine. 2'-Deoxyinosine 5'-phosphate + H2O <=> Deoxyinosine + Orthophosphate (R12958, EC 3.1.3.5). Catalysed by 5'/3'-nucleotidase: SCV20265_1430.
* IDP <=> ITP. ATP + IDP <=> ADP + ITP (R00722, EC 2.7.4.6). Catalysed by nucleoside-diphosphate kinase: SCV20265_1192.
* dAMP <=> dADP. ATP + dAMP <=> ADP + dADP (R01547, EC 2.7.4.3). Catalysed by adenylate kinase: SCV20265_1324.
* dAMP => Deoxyadenosine. dAMP + H2O <=> Deoxyadenosine + Orthophosphate (R02088, EC 3.1.3.5). Catalysed by 5'/3'-nucleotidase: SCV20265_1430.

This pathway is Nucleotide metabolism - Pseudomonas aeruginosa SCV20265.
KEGG pathway paes01232
Class: Pathway map

Modules complete in this genome
* Adenine ribonucleotide biosynthesis, IMP => ADP,ATP (M00049)
* Guanine ribonucleotide biosynthesis, IMP => GDP,GTP (M00050)
* Pyrimidine ribonucleotide biosynthesis, UMP => UDP/UTP,CDP/CTP (M00052)
* Deoxyribonucleotide biosynthesis, ADP/GDP/CDP/UDP => dATP/dGTP/dCTP/dUTP (M00053)
* Pyrimidine deoxyribonucleotide biosynthesis, UDP => dTTP (M00938)
* Guanine ribonucleotide degradation, GMP => Urate (M00959)
* Adenine ribonucleotide degradation, AMP => Urate (M00958)
